iGC535_FructoseHigh (cristalzucsd/Nitrosomonaseuropaea), a genome-scale metabolic model of an organism or community that the file does not name: subsystems with one or two reactions
The model file names no subsystems; reactions are grouped by the subsystem or pathway that their identifiers have in BiGG, VMH, KEGG or MetaCyc, so a group may be only a fragment of its pathway.

Nucleotide Metabolism
1. Adenylate kinase (Inorganic triphosphate) (ADK2), EC 2.7.4.3
   AMP + Inorganic triphosphate ⇌ ADP + Diphosphate  (cytosol)
   Genes: ALW85_RS10065
2. CTP synthase  NH3 (CTPS1), EC 6.3.4.2
   ATP + Ammonium + UTP → ADP + CTP + 2 H+ + Phosphate  (cytosol)
   Genes: ALW85_RS05440

IMP Biosynthesis
1. Phosphoribosylaminoimidazole carboxylase (AIRCr), EC 4.1.1.21
   5-amino-1-(5-phospho-D-ribosyl)imidazole + CO2 ⇌ 5-amino-1-(5-phospho-D-ribosyl)imidazole-4-carboxylate + H+  (cytosol)
   Genes: ALW85_RS04540

Nitrogen metabolism
1. Allantoinase (ALLTN), EC 3.5.2.5
   Allantoin + H2O → Allantoate + H+  (cytosol)
   Genes: ALW85_RS08680

Phenylalanine, tyrosine and tryptophan biosynthesis
1. Anthranilate synthase 2 (ANS2), EC 4.1.3.27
   Chorismate + Ammonium → Anthranilate + H2O + H+ + Pyruvate  (cytosol)
   Genes: ALW85_RS11225 and ALW85_RS00085

Sulfur metabolism
1. Adenosine 5'-phosphosulfate reductase; (APSR), EC 1.8.4.10
   Adenosine 5'-phosphosulfate + Reduced thioredoxin ⇌ AMP + 2 H+ + Sulfite + Oxidized thioredoxin  (cytosol)
   Genes: ALW85_RS04475

Biomass and maintenance functions
1. ATP maintenance requirement (ATPM), EC 3.6.1.15, 3.6.1.3, 3.6.1.5
   ATP + H2O → ADP + H+ + Phosphate  (cytosol)
2. Nucleoside-triphosphatase (ATP) (NTP1), EC 3.6.1.15, 3.6.1.3, 3.6.1.5
   ATP + H2O → ADP + H+ + Phosphate  (cytosol)
   Genes: (ALW85_RS01010 and ALW85_RS01100 and ALW85_RS01105 and ALW85_RS07705 and ALW85_RS09640) or ALW85_RS05315 or ALW85_RS06320 or ALW85_RS03035 or (ALW85_RS01040 and ALW85_RS01045 and ALW85_RS01050 and ALW85_RS01055 and ALW85_RS01060 and ALW85_RS01065 and ALW85_RS01070 and ALW85_RS01075)

Butanoate metabolism
1. R R  butanediol dehydrogenase (BTDD_RR), EC 1.1.1.4
   R R 2 3 Butanediol + NAD+ ⇌ R Acetoin + H+ + NADH  (cytosol)
   Genes: ALW85_RS08600
2. HCO3 equilibration reaction (HCO3E), EC 4.2.1.1
   CO2 + H2O ⇌ H+ + Bicarbonate  (cytosol)
   Genes: (ALW85_RS03185 and ALW85_RS10025) or ALW85_RS06265

Wood Ljungadhl Pathway
1. Carbon monoxide dehydrogenase / acetyl-CoA synthase 2 (CODH4)
   Carbon monoxide + Ferredoxin (oxidized form 4:2) + H2O → CO2 + Ferredoxin (reduced form 4:2) + 2 H+  (cytosol)
   Genes: ALW85_RS12015

Porphyrin and chlorophyll metabolism
1. Cob(I)yrinic acid a,c-diamide adenosyltransferase (CYRDAAT), EC 2.5.1.17
   ATP + Cob(I)yrinate a,c diamide + H+ → Adenosyl cobyrinate diamide + Inorganic triphosphate  (cytosol)
   Genes: ALW85_RS03325

Folate biosynthesis
1. Dihydroneopterin aldolase (DHNPA_1)
   Dihydroneopterin → 2 Amino 4 hydroxy 6 hydroxymethyl 7 8 dihydropteridine + Glycolaldehyde  (cytosol)
   Genes: ALW85_RS01155
2. Dihydropteroate synthase (DHPS)
   2 Amino 4 hydroxy 6 hydroxymethyl 7 8 dihydropteridine + 4-Aminobenzoate → Dihydropteroate + H2O  (cytosol)
   Genes: ALW85_RS02795

Riboflavin metabolism
1. GTP cyclohydrolase II (GTPCII)
   GTP + 3 H2O → 2 5 Diamino 6 hydroxy 4 5 phosphoribosylamino pyrimidine + Formate + 2 H+ + Diphosphate  (cytosol)
   Genes: ALW85_RS13330
2. Diaminohydroxyphosphoribosylaminopyrimidine deaminase (DHPPDA)
   2 5 Diamino 6 hydroxy 4 5 phosphoribosylamino pyrimidine + H2O + H+ → 5-Amino-6-(5'-phosphoribosylamino)uracil + Ammonium  (cytosol)
   Genes: ALW85_RS04145

Fatty Acid Degradation
1. Fatty acid  CoA ligase  tetradecanoate (FACOAL140)
   ATP + CoA + Tetradecanoate (n-C14:0) ⇌ AMP + Diphosphate + Tetradecanoyl-CoA (n-C14:0CoA)  (cytosol)
   Genes: ALW85_RS05840 or ALW85_RS12250 or ALW85_RS11680 or ALW85_RS08090

Fatty acid activation
1. Fatty acid  CoA ligase  hexadecanoate (FACOAL160), EC 6.2.1.3
   ATP + CoA + Hexadecanoate (n-C16:0) ⇌ AMP + Palmitoyl-CoA (n-C16:0CoA) + Diphosphate  (cytosol)
   Genes: ALW85_RS05840 or ALW85_RS12250 or ALW85_RS11680 or ALW85_RS08090
2. Fatty acid  CoA ligase  octadecanoate (FACOAL180), EC 6.2.1.3
   ATP + CoA + Octadecanoate (n-C18:0) ⇌ AMP + Diphosphate + Stearoyl-CoA (n-C18:0CoA)  (cytosol)
   Genes: ALW85_RS05840 or ALW85_RS12250 or ALW85_RS11680 or ALW85_RS08090

Cholesterol metabolism
1. Farnesyltranstransferase (FRTT), EC 2.5.1.29
   Farnesyl diphosphate + Isopentenyl diphosphate → Geranylgeranyl diphosphate + Diphosphate  (cytosol)
   Genes: ALW85_RS06025

Teichoic acid biosynthesis
1. Glycerol-3-phosphate cytidylyltransferase (G3PCT), EC 2.7.7.39
   CTP + Glycerol 3-phosphate + H+ → CDPglycerol + Diphosphate  (cytosol)
2. Glycerol techoic acid synthesis (D-ala, n=25) (TECAS_CL)
   25 D-Alanine + 25 ATP + 25 CDPglycerol + UDP-N-acetyl-D-mannosamine → 25 AMP + 25 CMP + 26 H+ + 25 Diphosphate + Glycerol teichoic acid (n=25), unlinked, D-ala (specific CL) + UDP  (cytosol)

Glycine, serine and threonine metabolism
1. Glycine-cleavage complex (GCCa), EC 1.4.4.2
   Glycine + H+ + Lipoylprotein → S Aminomethyldihydrolipoylprotein + CO2  (cytosol)
   Genes: ALW85_RS03200 and ALW85_RS03205

One carbon pool by folate
1. Glycine cleavage complex (GCCb), EC 2.1.2.10
   S Aminomethyldihydrolipoylprotein + 5,6,7,8-Tetrahydrofolate → Dihydrolipolprotein + 5,10-Methylenetetrahydrofolate + Ammonium  (cytosol)
   Genes: ALW85_RS03200 and ALW85_RS03205

Energy Metabolism
1. Ferredoxin NADPH linked hydrogenase (HYDFDN2r)
   Ferredoxin (oxidized form 4:2) + 2 Hydrogen + NADP+ ⇌ Ferredoxin (reduced form 4:2) + 3 H+ + NADPH  (cytosol)
   Genes: ALW85_RS04490
2. Ferredoxin NADH linked hydrogenase (HYDFDN)
   Ferredoxin (reduced form 4:2) + 3 H+ + NADH → Ferredoxin (oxidized form 4:2) + 2 Hydrogen + NAD+  (cytosol)
   Genes: ALW85_RS11230 and ALW85_RS12015 Closed in the default model.

NAD Metabolism
1. Nicotinate-mononucleotide adenylyltransferase (NADS2), EC 6.3.5.1
   ATP + Deamino-NAD+ + L-Glutamine + H2O → AMP + L-Glutamate + H+ + NAD+ + Diphosphate  (cytosol)
   Genes: ALW85_RS00935

Central Metabolism
1. Pyruvate,phosphate dikinase. (PPDK), EC 2.7.9.1
   ATP + Phosphate + Pyruvate → AMP + H+ + Phosphoenolpyruvate + Diphosphate  (cytosol)
   Genes: ALW85_RS12335
2. Ribulose-bisphosphate carboxylase (RBPC), EC 4.1.1.39
   CO2 + H2O + D-Ribulose 1,5-bisphosphate → 2 3-Phospho-D-glycerate + 2 H+  (cytosol)
   Genes: ALW85_RS09995 and ALW85_RS10000

Selenoamino acid metabolism
1. Selenophosphate synthase (SELNPS), EC 2.7.9.3
   ATP + H2O + Selenide → AMP + Phosphate + Selenophosphate  (cytosol)
   Genes: ALW85_RS03835

Aminosugar metabolism
1. UDP-N-acetyl-D-glucosamine 2-epimerase (Hydrolysis) (UAG2EMA), EC 3.2.1.183, 5.1.3.14, 5.1.3.7
   H2O + UDP-N-acetyl-D-glucosamine ⇌ N-Acetyl-D-mannosamine + H+ + UDP  (cytosol)
   Genes: ALW85_RS02565 or ALW85_RS11750

Benzoate degradation
1. 3-oxoadipyl-CoA thiolase (3OXCOAT), EC 2.3.1.16, 2.3.1.174
   CoA + 3-Oxoadipyl-CoA → Acetyl-CoA + Succinyl-CoA  (cytosol)
   Genes: ALW85_RS07980 or ALW85_RS11820

ROS Detoxification
1. Catalase (CAT), EC 1.11.1.21, 1.11.1.6
   2 Hydrogen peroxide → 2 H2O + O2  (cytosol)
   Genes: ALW85_RS09820
2. Superoxide dismutase (SPODM), EC 1.15.1.1
   2 H+ + 2 Superoxide anion → Hydrogen peroxide + O2  (cytosol)
   Genes: ALW85_RS04550

Methylglyoxal Metabolism
1. Hydroxyacylglutathione hydrolase (GLYOX), EC 3.1.2.6
   H2O + (R)-S-Lactoylglutathione → Reduced glutathione + H+ + D-Lactate  (cytosol)
   Genes: ALW85_RS00730

Glutathione metabolism
1. Glutathione peridoxase (GTHPi), EC 1.11.1.9
   2 Reduced glutathione + Hydrogen peroxide → Oxidized glutathione + 2 H2O  (cytosol)
   Genes: ALW85_RS06260

Cofactor and Prosthetic Group Metabolism
1. Hydrogen peroxide reductase (thioredoxin) (THIORDXi), EC 1.11.1.15, 1.11.1.16
   Hydrogen peroxide + Reduced thioredoxin → 2 H2O + Oxidized thioredoxin  (cytosol)
   Genes: ALW85_RS04030 and ALW85_RS06260 and ALW85_RS12860

Nucleotides
1. Adenylate kinase (CPK1)
   CMP + CTP ⇌ 2 CDP  (cytosol)
   Genes: ALW85_RS10065
2. Adenylate kinase (CYTK2_1)
   CTP + DCMP ⇌ CDP + DCDP  (cytosol)
   Genes: ALW85_RS10065

Purine metabolism
1. Adenylate kinase (DYTK2)
   DTMP + Ttp ⇌ DTDP + Tdp  (cytosol)
   Genes: ALW85_RS10065
2. Adenylate kinase (TPK1)
   Trimetaphosphate P3O9 + Ttp ⇌ 2 Tdp  (cytosol)
   Genes: ALW85_RS10065

iron metabolism
1. Iron transporter (FEex)
   Iron [extracellular space] ⇌ Iron [periplasm]
   Genes: ALW85_RS03760 or ALW85_RS09295
2. Iron transporter (FEpp)
   Iron [periplasm] ⇌ Iron [cytosol]
   Genes: ALW85_RS03760 or ALW85_RS09295

Calvin cycle/Pentose phosphate pathway
1. Glyoxalase I; Ni-dependent (GLYOX_1), EC 4.4.1.5
   (R)-S-Lactoylglutathione ⇌ Reduced glutathione + Methylglyoxal  (cytosol)
   Genes: ALW85_RS07470
2. Phosphoribulokinase (PRUK), EC 2.7.1.19
   ATP + D-Ribulose 5-phosphate → ADP + H+ + D-Ribulose 1,5-bisphosphate  (cytosol)
   Genes: ALW85_RS07710

Fructose and mannose metabolism
1. D Fructose 1 phosphate D glyceraldehyde 3 phosphate lyase (FBA2), EC 4.1.2.13
   D-Fructose 1-phosphate ⇌ Dihydroxyacetone phosphate + D-Glyceraldehyde  (cytosol)
   Genes: ALW85_RS01710

Aromatic Compound degradation
1. Phenol transport via diffusion (extra-organism to periplasm) (PHENOLtex)
   Phenol [periplasm] ⇌ Phenol [extracellular space]
   Genes: ALW85_RS13290 or ALW85_RS05345

Carbon fixation
1. Ribulose-bisphosphate carboxylase (RBCh), EC 1.13.11, 4.1.1.39
   O2 + D-Ribulose 1,5-bisphosphate → 2-Phosphoglycolate + 3-Phospho-D-glycerate + 2 H+  (cytosol)
   Genes: ALW85_RS09995 and ALW85_RS10000

Glyoxylate and dicarboxylate metabolism
1. Glycolate oxidase (GLYCTO1), EC 1.1.3.15
   Glycolate + O2 → Glyoxylate + Hydrogen peroxide  (cytosol)
   Genes: ALW85_RS03520 and ALW85_RS03530 and ALW85_RS03525 and ALW85_RS08710